Propanoate metabolism - Methanosarcina mazei Go1
KEGG pathway mma00640
Organism: Methanosarcina mazei Go1 (Prokaryotes > Archaea > Methanobacteriota > Methanosarcina)
Projected from a reference pathway through KEGG orthologs, so not all of it need apply to this organism.
Class: Metabolism > Carbohydrate metabolism

Reactions
  (Z)-But-2-ene-1,2,3-tricarboxylate <=> (2S,3R)-3-Hydroxybutane-1,2,3-tricarboxylate. (2S,3R)-3-Hydroxybutane-1,2,3-tricarboxylate <=> (Z)-But-2-ene-1,2,3-tricarboxylate + H2O (R04425, EC 4.2.1.99). Catalysed by aconitate hydratase A / 2-methylisocitrate dehydratase: MM_1528.
  Propanoyl-CoA <=> Propionyladenylate. Propionyladenylate + CoA <=> AMP + Propanoyl-CoA (R00926, EC 6.2.1.1). Catalysed by acetyl-CoA synthetase: MM_3180.
  Propionyladenylate <=> Propanoate. ATP + Propanoate <=> Diphosphate + Propionyladenylate (R01354, EC 6.2.1.1). Catalysed by acetyl-CoA synthetase: MM_3180.
  Propanoate <=> Propanoyl-CoA. ATP + Propanoate + CoA <=> ADP + Orthophosphate + Propanoyl-CoA (R00920, EC 6.2.1.13). Catalysed by acetate---CoA ligase (ADP-forming) subunit alpha: MM_0358; acetate---CoA ligase (ADP-forming) subunit beta: MM_0493.
  Propanoyl-CoA => 2-Oxobutanoate. 2 Oxidized ferredoxin + 2-Oxobutanoate + CoA <=> 2 Reduced ferredoxin + Propanoyl-CoA + CO2 + 2 H+ (R01199, EC 1.2.7.1). Catalysed by pyruvate ferredoxin oxidoreductase alpha subunit: MM_1340; pyruvate ferredoxin oxidoreductase beta subunit: MM_1339; pyruvate ferredoxin oxidoreductase delta subunit: MM_1341; pyruvate ferredoxin oxidoreductase gamma subunit: MM_1342.
  Propanoyl phosphate <=> Propanoyl-CoA. Propanoyl-CoA + Orthophosphate <=> Propanoyl phosphate + CoA (R00921, EC 2.3.1.8). Catalysed by phosphate acetyltransferase: MM_0496.
  Propanoate <=> Propanoyl phosphate. ATP + Propanoate <=> ADP + Propanoyl phosphate (R01353, EC 2.7.2.1). Catalysed by acetate kinase: MM_0495.
  beta-Alanine <=> 3-Oxopropanoate. beta-Alanine + 2-Oxoglutarate <=> 3-Oxopropanoate + L-Glutamate (R00908, EC 2.6.1.19). Catalysed by 4-aminobutyrate aminotransferase: MM_0047.
